Tyrosine metabolism in Streptococcus parasanguinis SK236
Subsystem of AGORA2 Streptococcus parasanguinis SK236, a genome-scale metabolic model of Streptococcus parasanguinis SK236, version 2.01. It holds 7 reactions and 16 genes.

1. 3, 4-Dihydroxyphenylethyleneglycol:NAD+ Oxidoreductase (34DHOXPEGOX), EC 1.1.1.1
   3,4-Dihydroxymandelaldehyde + H+ + NADH <=> 3,4-Dihydroxyphenylethyleneglycol + NAD+  (cytosol)
   Genes: HMPREF9962_RS04920 or HMPREF9962_RS09385 or HMPREF9962_RS06345
   Rhea 31150; KEGG R04880; MetaNetX MNXR94833

2. 3-Maleylpyruvate cis-trans-isomerase (MPTI)
   Maleylpyruvate <=> 3-Fumarylpyruvate  (cytosol)
   Genes: WP_037606967.1

3. prephenate dehydrogenase (PPND), EC 1.3.1.12
   NAD+ + Prephenate => 3-(4-hydroxyphenyl)pyruvate + CO2 + NADH  (cytosol)
   Genes: 1035185.3.551_15.peg
   MetaNetX MNXR4402

4. 4-Hydroxyphenylpyruvate:oxygen oxidoreductase (decarboxylating) (34HPPORdc)
   2 3-(4-hydroxyphenyl)pyruvate + O2 => 2 4-hydroxyphenylacetate + 2 CO2  (cytosol)
   Genes: WP_003013392.1 or HMPREF9962_RS06205

5. Tyrosine Transaminase (TYRTA), EC 2.6.1.1, 2.6.1.5, 2.6.1.57, 2.6.1.9
   2-Oxoglutarate + L-tyrosine <=> 3-(4-hydroxyphenyl)pyruvate + L-glutamate  (cytosol)
   Genes: 1035185.3.1412_21.peg or 1035185.3.1864_18.peg or 1035185.3.288_21.peg
   KEGG R00734; MetaNetX MNXR105000

6. PrephenateNADP+ oxidoreductase(decarboxylating) (PPND2), EC 1.3.1.13
   NADP+ + Prephenate => 3-(4-hydroxyphenyl)pyruvate + CO2 + NADPH  (cytosol)
   Genes: WP_003003270.1 or HMPREF9962_RS02855
   MetaNetX MNXR4403

7. ATP:[protein]-L-tyrosine O-phosphotransferase (receptor-type) (PTPT)
   ATP + H+ + Protein tyrosine <=> Protein Tyrosine Phosphate + ADP  (cytosol)
   Genes: WP_003002254.1 or HMPREF9962_RS03900 or WP_003013569.1 or WP_003014053.1